Cardiolipin Biosynthesis CL(16:1(9Z)/16:1(9Z)/22:5(4Z,7Z,10Z,13Z,16Z)/22:5(4Z,7Z,10Z,13Z,16Z)) (SMP0093050, PW094071)

Organism: Rattus norvegicus
Category: Metabolic

Summary
Cardiolipin (CL) is an important component of the inner mitochondrial membrane where it constitutes about 20% of the total lipid composition. It is essential for the optimal function of numerous enzymes that are involved in mitochondrial energy metabolism (Wikipedia). Cardiolipin biosynthesis occurs mainly in the mitochondria, but there also exists an alternative synthesis route for CDP-diacylglycerol that takes place in the endoplasmic reticulum. This second route may supplement this pathway. All membrane-localized enzymes are coloured dark green in the image. First, dihydroxyacetone phosphate (or glycerone phosphate) from glycolysis is used by the cytosolic enzyme glycerol-3-phosphate dehydrogenase [NAD(+)] to synthesize sn-glycerol 3-phosphate. Second, the mitochondrial outer membrane enzyme glycerol-3-phosphate acyltransferase esterifies an acyl-group to the sn-1 position of sn-glycerol 3-phosphate to form 1-acyl-sn-glycerol 3-phosphate (lysophosphatidic acid or LPA). Third, the enzyme 1-acyl-sn-glycerol-3-phosphate acyltransferase converts LPA into phosphatidic acid (PA or 1,2-diacyl-sn-glycerol 3-phosphate) by esterifying an acyl-group to the sn-2 position of the glycerol backbone. PA is then transferred to the inner mitochondrial membrane to continue cardiolipin synthesis. Fourth, magnesium-dependent phosphatidate cytidylyltransferase catalyzes the conversion of PA into CDP-diacylglycerol. Fifth, CDP-diacylglycerol--glycerol-3-phosphate 3-phosphatidyltransferase synthesizes phosphatidylglycerophosphate (PGP). Sixth, phosphatidylglycerophosphatase and protein-tyrosine phosphatase dephosphorylates PGP to form phosphatidylglycerol (PG). Last, cardiolipin synthase catalyzes the synthesis of cardiolipin by transferring a phosphatidyl group from a second CDP-diacylglycerol to PG. It requires a divalent metal cation cofactor.

Reactions and transport
1. NADH + Dihydroxyacetone phosphate + Hydrogen Ion => NAD + Glycerol 3-phosphate; catalyst: Glycerol-3-phosphate dehydrogenase [NAD(+)], cytoplasmic (Gpd1l)
2. Palmitoleyl-CoA + Glycerol 3-phosphate => Coenzyme A + LPA(16:1(9Z)/0:0); catalyst: Glycerol-3-phosphate acyltransferase 2, mitochondrial (Gpat2)
3. LPA(16:1(9Z)/0:0) + Palmitoleyl-CoA => Coenzyme A + PA(16:1(9Z)/16:1(9Z)); catalyst: 1-acylglycerol-3-phosphate O-acyltransferase 1
4. Transport: PA(16:1(9Z)/16:1(9Z)) [Mitochondrial Outer Membrane] => PA(16:1(9Z)/16:1(9Z)) [Mitochondrial Inner Membrane]
5. Cytidine triphosphate + PA(16:1(9Z)/16:1(9Z)) => CDP-DG(16:1(9Z)/16:1(9Z)) + Pyrophosphate; catalyst: Phosphatidate cytidylyltransferase (Cds2); EC 2.7.7.41
6. CDP-DG(16:1(9Z)/16:1(9Z)) + Glycerol 3-phosphate => Cytidine monophosphate + PGP(16:1(9Z)/16:1(9Z)); catalyst: CDP-diacylglycerol--glycerol-3-phosphate 3-phosphatidyltransferase (Pgs1); EC 2.7.8.5
7. PGP(16:1(9Z)/16:1(9Z)) + Water => PG(16:1(9Z)/16:1(9Z)) + Phosphate; catalyst: Phosphatidylglycerophosphatase and protein-tyrosine phosphatase 1 (Ptpmt1)
8. PG(16:1(9Z)/16:1(9Z)) + CDP-DG(22:5(4Z,7Z,10Z,13Z,16Z)/22:5(4Z,7Z,10Z,13Z,16Z)) => Cytidine monophosphate + CL(16:1(9Z)/16:1(9Z)/22:5(4Z,7Z,10Z,13Z,16Z)/22:5(4Z,7Z,10Z,13Z,16Z)); catalyst: Cardiolipin synthase (CMP-forming) (Crls1)

Linked pathways
Glycolysis via Dihydroxyacetone phosphate

Proteins
Phosphatidate cytidylyltransferase (Cds2, G3V8W2); Phosphatidylglycerophosphatase and protein-tyrosine phosphatase 1 (Ptpmt1, G3V7B6); CDP-diacylglycerol--glycerol-3-phosphate 3-phosphatidyltransferase (Pgs1, D4A5W8); Cardiolipin synthase (CMP-forming) (Crls1, Q5U2V5); Glycerol-3-phosphate dehydrogenase [NAD(+)] (Gpd1l, D3ZAP9); Glycerol-3-phosphate acyltransferase 2, mitochondrial (Gpat2, D3ZI76); 1-acylglycerol-3-phosphate O-acyltransferase 1

Metabolites
CDP-DG(16:1(9Z)/16:1(9Z)); CDP-DG(22:5(4Z,7Z,10Z,13Z,16Z)/22:5(4Z,7Z,10Z,13Z,16Z)); CL(16:1(9Z)/16:1(9Z)/22:5(4Z,7Z,10Z,13Z,16Z)/22:5(4Z,7Z,10Z,13Z,16Z)); Coenzyme A; Cytidine monophosphate; Cytidine triphosphate; Dihydroxyacetone phosphate; Glycerol 3-phosphate; Hydrogen Ion; LPA(16:1(9Z)/0:0); NAD; NADH; PA(16:1(9Z)/16:1(9Z)); PG(16:1(9Z)/16:1(9Z)); PGP(16:1(9Z)/16:1(9Z)); Palmitoleyl-CoA; Phosphate; Pyrophosphate; Water